AGORA2 Helicobacter pylori Hp A 4: Tyrosine metabolism
Organism: Helicobacter pylori Hp A 4
6 reactions and 7 genes.
Reactions are grouped by the subsystem they have in other AGORA2 strains.

- 3,4-Dihydroxymandelaldehyde + H+ + NADH <-> 3,4-Dihydroxyphenylethyleneglycol + NAD+ in the cytoplasm. 3, 4-Dihydroxyphenylethyleneglycol:NAD+ Oxidoreductase (EC 1.1.1.1), encoded by DV56_RS05295 or DV56_RS09560. Rhea 31150; KEGG R04880; MetaNetX MNXR94833.
- L-Arogenate + NAD+ <-> CO2 + NADH + L-tyrosine in the cytoplasm. Arogenate dehydrogenase (NAD+) (EC 1.3.1.43), encoded by 992032.3.9_24.peg. MetaNetX MNXR7251.
- 2-Oxoglutarate + L-tyrosine <-> 3-(4-hydroxyphenyl)pyruvate + L-glutamate in the cytoplasm. Tyrosine Transaminase (EC 2.6.1.1, 2.6.1.5, 2.6.1.57, 2.6.1.9), encoded by 992032.3.860_21.peg. KEGG R00734; MetaNetX MNXR105000.
- NAD+ + Prephenate -> 3-(4-hydroxyphenyl)pyruvate + CO2 + NADH in the cytoplasm. prephenate dehydrogenase (EC 1.3.1.12), encoded by 992032.3.9_24.peg. MetaNetX MNXR4402.
- NADP+ + Prephenate -> 3-(4-hydroxyphenyl)pyruvate + CO2 + NADPH in the cytoplasm. PrephenateNADP+ oxidoreductase(decarboxylating) (EC 1.3.1.13), encoded by DV56_RS02605 or WP_000643452.1. MetaNetX MNXR4403.
- ATP + H+ + Protein tyrosine <-> Protein Tyrosine Phosphate + ADP in the cytoplasm. ATP:[protein]-L-tyrosine O-phosphotransferase (receptor-type), encoded by WP_001168603.1.